Glutathione metabolism in Propionibacterium acnes ATCC 11828
Subsystem of Path2Models BMID000000142458, a genome-scale metabolic model of Propionibacterium acnes ATCC 11828. It holds 5 reactions and 6 genes.
The model assigns no subsystems; reactions are grouped by the KEGG pathway of their KEGG reaction, so a group may be only a fragment of its pathway. Arrows are two-way because the pipeline did not curate directions.

reaction | equation | compartment | EC | gene rule | PMID
MNXR2793_i: 6-phospho-D-gluconate:NADP+ 2-oxidoreductase (decarboxylating) | CO(2) + D-ribulose 5-phosphate(2-) + NADPH ⇌ 6-phosphonatooxy-D-gluconate + NADP(+) | intracellular | 1.1.1.-, 1.1.1.44 | TIIST44_00955 | -
MNXR2456_i: D-glucose-6-phosphate:NADP+ 1-oxidoreductase | H(+) + 6-O-phosphono-D-glucono-1,5-lactone + NADPH ⇌ NADP(+) + beta-D-glucose 6-phosphate(2-) | intracellular | 1.1.1.49 | TIIST44_00810 | -
MNXR31729_i: Isocitrate:NADP+ oxidoreductase (decarboxylating) | CO(2) + 2-oxoglutarate + NADPH ⇌ NADP(+) + isocitrate(3-) | intracellular | 1.1.1.42 | TIIST44_01510 | -
MNXR15854_i: R04951 | H2O + R-S-Cysteinylglycine ⇌ S-alkyl-L-cysteine + glycine | intracellular | 3.4.11.1, 3.4.11.2, 3.4.11.23, 3.4.13.- | TIIST44_00945 or TIIST44_02675 or TIIST44_10985 | -
MNXR718_i: L-cysteinylglycine dipeptidase | H2O + L-cysteinylglycine ⇌ glycine + L-cysteine zwitterion | intracellular | 3.4.11.1, 3.4.11.2, 3.4.11.23, 3.4.13.-, 3.4.13.18, 3.4.13.3 | TIIST44_00945 or TIIST44_02675 or TIIST44_10985 | -